One subsystem of Saccharomyces cerevisiae S288c (tkn-tub/bioelectrodynamics), a genome-scale metabolic model of Saccharomyces cerevisiae S288C: 72 reactions.
The model file names no subsystems; reactions are grouped by the subsystem or pathway that their identifiers have in BiGG, VMH, KEGG or MetaCyc, so a group may be only a fragment of its pathway.

- S Adenosyl L methionine + H → S Adenosylmethioninamine + CO2 in the AUXOS. adenosylmethionine decarboxylase, no gene assigned.
- S Adenosylmethioninamine + Putrescine → 5 Methylthioadenosine + H + Spermidine in the AUXOS. spermidine synthase, no gene assigned.
- 5 Methylthioadenosine + Phosphate → 5 Methylthio 5 deoxy D ribose 1 phosphate + Adenine in the AUXOS. 5 methylthioadenosine phosphorylase, no gene assigned.
- 5 Methylthio 5 deoxy D ribose 1 phosphate ⇌ 5 Methylthio 5 deoxy D ribulose 1 phosphate in the AUXOS. 5 methylthioribose 1 phosphate isomerase, no gene assigned.
- 5 Methylthio 5 deoxy D ribulose 1 phosphate → 2 3 diketo 5 methylthio 1 phosphopentane + H2O in the AUXOS. 5 Methylthio 5 deoxy D ribulose 1 phosphate dehydratase, no gene assigned.
- 2 3 diketo 5 methylthio 1 phosphopentane + 3 H2O → 2 keto 4 methylthiobutyrate + Formate + 6 H + Phosphate in the AUXOS. 2 3 diketo 5 methylthio 1 phosphopentane degradation reaction, no gene assigned.
- 2 keto 4 methylthiobutyrate + L Glutamate → 2 Oxoglutarate + L Methionine in the AUXOS. 2 keto 4 methylthiobutyrate transamination, no gene assigned.
- 4 Aminobutanoate + 2 Oxoglutarate → L Glutamate + Succinic semialdehyde in the AUXOS. 4 aminobutyrate transaminase, no gene assigned.
- ATP + L Glutamate → ADP + L Glutamate 5 phosphate in the AUXOS. glutamate 5 kinase, no gene assigned.
- L Glutamate 5 phosphate + H + Nicotinamide adenine dinucleotide phosphate reduced → L Glutamate 5 semialdehyde + Nicotinamide adenine dinucleotide phosphate + Phosphate in the AUXOS. glutamate 5 semialdehyde dehydrogenase, no gene assigned.
- L Glutamate 5 phosphate + H + Nicotinamide adenine dinucleotide reduced → L Glutamate 5 semialdehyde + Nicotinamide adenine dinucleotide + Phosphate in the AUXOS. glutamate 5 semialdehyde dehydrogenase, no gene assigned.
- H2O + Nicotinamide adenine dinucleotide phosphate + Succinic semialdehyde → 2 H + Nicotinamide adenine dinucleotide phosphate reduced + Succinate in the AUXOS. succinate semialdehyde dehydrogenase NADP, no gene assigned.
- 2 Oxoglutarate + L erythro 4 Hydroxyglutamate → 4 Hydroxy 2 oxoglutarate + L Glutamate in the AUXOS. L erythro 4 Hydroxyglutamate2 oxoglutarate aminotransferase, no gene assigned.
- 2 Oxoglutarate + Ornithine → L Glutamate + L Glutamate 5 semialdehyde in the AUXOS. ornithine transaminase, no gene assigned.
- H2O + Spermidine + Ubiquinone 6 → 1 3 Diaminopropane + 4 Aminobutanal + Ubiquinol 6 in the AUXOS. deoxyhypusine synthase cytosolicmitochondrial, no gene assigned.
- Acetyl CoA + Spermidine → N1 Acetylspermidine + Coenzyme A + H in the AUXOS. Spermidine acetyltransferase, no gene assigned.
- S Adenosyl L methionine + H → S Adenosylmethioninamine + CO2 in the PROTS. adenosylmethionine decarboxylase, no gene assigned.
- S Adenosylmethioninamine + Putrescine → 5 Methylthioadenosine + H + Spermidine in the PROTS. spermidine synthase, no gene assigned.
- 5 Methylthioadenosine + Phosphate → 5 Methylthio 5 deoxy D ribose 1 phosphate + Adenine in the PROTS. 5 methylthioadenosine phosphorylase, no gene assigned.
- 5 Methylthio 5 deoxy D ribose 1 phosphate ⇌ 5 Methylthio 5 deoxy D ribulose 1 phosphate in the PROTS. 5 methylthioribose 1 phosphate isomerase, no gene assigned.
- 5 Methylthio 5 deoxy D ribulose 1 phosphate → 2 3 diketo 5 methylthio 1 phosphopentane + H2O in the PROTS. 5 Methylthio 5 deoxy D ribulose 1 phosphate dehydratase, no gene assigned.
- 2 3 diketo 5 methylthio 1 phosphopentane + 3 H2O → 2 keto 4 methylthiobutyrate + Formate + 6 H + Phosphate in the PROTS. 2 3 diketo 5 methylthio 1 phosphopentane degradation reaction, no gene assigned.
- 2 keto 4 methylthiobutyrate + L Glutamate → 2 Oxoglutarate + L Methionine in the PROTS. 2 keto 4 methylthiobutyrate transamination, no gene assigned.
- 4 Aminobutanoate + 2 Oxoglutarate → L Glutamate + Succinic semialdehyde in the PROTS. 4 aminobutyrate transaminase, no gene assigned.
- ATP + L Glutamate → ADP + L Glutamate 5 phosphate in the PROTS. glutamate 5 kinase, no gene assigned.
- L Glutamate 5 phosphate + H + Nicotinamide adenine dinucleotide phosphate reduced → L Glutamate 5 semialdehyde + Nicotinamide adenine dinucleotide phosphate + Phosphate in the PROTS. glutamate 5 semialdehyde dehydrogenase, no gene assigned.
- L Glutamate 5 phosphate + H + Nicotinamide adenine dinucleotide reduced → L Glutamate 5 semialdehyde + Nicotinamide adenine dinucleotide + Phosphate in the PROTS. glutamate 5 semialdehyde dehydrogenase, no gene assigned.
- H2O + Nicotinamide adenine dinucleotide phosphate + Succinic semialdehyde → 2 H + Nicotinamide adenine dinucleotide phosphate reduced + Succinate in the PROTS. succinate semialdehyde dehydrogenase NADP, no gene assigned.
- 2 Oxoglutarate + L erythro 4 Hydroxyglutamate → 4 Hydroxy 2 oxoglutarate + L Glutamate in the PROTS. L erythro 4 Hydroxyglutamate2 oxoglutarate aminotransferase, no gene assigned.
- 2 Oxoglutarate + Ornithine → L Glutamate + L Glutamate 5 semialdehyde in the PROTS. ornithine transaminase, no gene assigned.
- H2O + Spermidine + Ubiquinone 6 → 1 3 Diaminopropane + 4 Aminobutanal + Ubiquinol 6 in the PROTS. deoxyhypusine synthase cytosolicmitochondrial, no gene assigned.
- Acetyl CoA + Spermidine → N1 Acetylspermidine + Coenzyme A + H in the PROTS. Spermidine acetyltransferase, no gene assigned.
- 4 Guanidinobutanamide + H2O → 4 Guanidinobutanoate + Ammonium in the AUXOS. amidase, no gene assigned.
- 4 Guanidinobutanamide + H2O → 4 Guanidinobutanoate + Ammonium in the PROTS. amidase, no gene assigned.
- N Acetylputrescine + H2O + O2 → Hydrogen peroxide + N4 Acetylaminobutanal + Ammonium in the AUXOS. N acetylputrescine oxygen oxireductase deaminating, no gene assigned.
- H2O + N4 Acetylaminobutanal + Nicotinamide adenine dinucleotide → 4 Acetamidobutanoate + 2 H + Nicotinamide adenine dinucleotide reduced in the AUXOS. N4 AcetylaminobutanalNAD oxidoreductase, no gene assigned.
- N Acetylputrescine + H2O + O2 → Hydrogen peroxide + N4 Acetylaminobutanal + Ammonium in the PROTS. N acetylputrescine oxygen oxireductase deaminating, no gene assigned.
- H2O + N4 Acetylaminobutanal + Nicotinamide adenine dinucleotide → 4 Acetamidobutanoate + 2 H + Nicotinamide adenine dinucleotide reduced in the PROTS. N4 AcetylaminobutanalNAD oxidoreductase, no gene assigned.
- N omega L Arginino succinate ⇌ L Arginine + Fumarate in the AUXOS. argininosuccinate lyase, no gene assigned.
- N omega L Arginino succinate ⇌ L Arginine + Fumarate in the PROTS. argininosuccinate lyase, no gene assigned.
- 2 ATP + L Glutamine + H2O + Bicarbonate → 2 ADP + Carbamoyl phosphate + L Glutamate + 2 H + Phosphate in the AUXOS. carbamoyl phosphate synthase glutamine hydrolysing, no gene assigned.
- 2 ATP + L Glutamine + H2O + Bicarbonate → 2 ADP + Carbamoyl phosphate + L Glutamate + 2 H + Phosphate in the PROTS. carbamoyl phosphate synthase glutamine hydrolysing, no gene assigned.
- 2 Oxoglutarate + L erythro 4 Hydroxyglutamate → 4 Hydroxy 2 oxoglutarate + L Glutamate in the AUXOS. L erythro 4 Hydroxyglutamate2 oxoglutarate aminotransferase peroxisomal, no gene assigned.
- 2 Oxoglutarate + L erythro 4 Hydroxyglutamate → 4 Hydroxy 2 oxoglutarate + L Glutamate in the PROTS. L erythro 4 Hydroxyglutamate2 oxoglutarate aminotransferase peroxisomal, no gene assigned.
- L 1 Pyrroline 3 hydroxy 5 carboxylate + 2 H + Nicotinamide adenine dinucleotide reduced → trans 4 Hydroxy L proline + Nicotinamide adenine dinucleotide in the AUXOS. L hydroxyproline reductase NAD, no gene assigned.
- L 1 Pyrroline 3 hydroxy 5 carboxylate + 2 H + Nicotinamide adenine dinucleotide reduced → trans 4 Hydroxy L proline + Nicotinamide adenine dinucleotide in the PROTS. L hydroxyproline reductase NAD, no gene assigned.
- L 1 Pyrroline 3 hydroxy 5 carboxylate + 2 H + Nicotinamide adenine dinucleotide phosphate reduced → trans 4 Hydroxy L proline + Nicotinamide adenine dinucleotide phosphate in the AUXOS. L hydroxyproline reductase NADP, no gene assigned.
- L 1 Pyrroline 3 hydroxy 5 carboxylate + 2 H + Nicotinamide adenine dinucleotide phosphate reduced → trans 4 Hydroxy L proline + Nicotinamide adenine dinucleotide phosphate in the PROTS. L hydroxyproline reductase NADP, no gene assigned.
- trans 4 Hydroxy L proline + Nicotinamide adenine dinucleotide → L 1 Pyrroline 3 hydroxy 5 carboxylate + 2 H + Nicotinamide adenine dinucleotide reduced in the AUXOS. L hydroxyproline dehydrogenase NAD mitochondrial, no gene assigned.
- L 1 Pyrroline 3 hydroxy 5 carboxylate + 2 H2O + Nicotinamide adenine dinucleotide → L erythro 4 Hydroxyglutamate + H + Nicotinamide adenine dinucleotide reduced in the AUXOS. L 1 pyrroline 3 hydroxy 5 carboxylate dehydrogenase, no gene assigned.
- L 4 Hydroxyglutamate semialdehyde + H2O + Nicotinamide adenine dinucleotide ⇌ L erythro 4 Hydroxyglutamate + 2 H + Nicotinamide adenine dinucleotide reduced in the AUXOS. L 4 hydroxyglutamate semialdehyde dehydrogenase mitochondrial, no gene assigned.
- 2 Oxoglutarate + L erythro 4 Hydroxyglutamate → 4 Hydroxy 2 oxoglutarate + L Glutamate in the AUXOS. L erythro 4 Hydroxyglutamate2 oxoglutarate aminotransferase mitochondrial, no gene assigned.
- N Acetyl L glutamate 5 semialdehyde + L Glutamate → N2 Acetyl L ornithine + 2 Oxoglutarate in the AUXOS. acteylornithine transaminase irreversible mitochondrial, no gene assigned.
- N2 Acetyl L ornithine + L Glutamate → N Acetyl L glutamate + Ornithine in the AUXOS. ornithine transacetylase irreversible mitochondrial, no gene assigned.
- N Acetyl L glutamate + ATP → N Acetyl L glutamyl 5 phosphate + ADP in the AUXOS. acetylglutamate kinase mitochondrial, no gene assigned.
- L 1 Pyrroline 3 hydroxy 5 carboxylate + H + H2O ⇌ L 4 Hydroxyglutamate semialdehyde in the AUXOS. L 1 Pyrroline 3 hydroxy 5 carboxylate spontaneous conversion to L 4 Hydroxyglutamate semialdehyde mitochondrial, no gene assigned.
- trans 4 Hydroxy L proline + Nicotinamide adenine dinucleotide → L 1 Pyrroline 3 hydroxy 5 carboxylate + 2 H + Nicotinamide adenine dinucleotide reduced in the PROTS. L hydroxyproline dehydrogenase NAD mitochondrial, no gene assigned.
- L 1 Pyrroline 3 hydroxy 5 carboxylate + 2 H2O + Nicotinamide adenine dinucleotide → L erythro 4 Hydroxyglutamate + H + Nicotinamide adenine dinucleotide reduced in the PROTS. L 1 pyrroline 3 hydroxy 5 carboxylate dehydrogenase, no gene assigned.
- L 4 Hydroxyglutamate semialdehyde + H2O + Nicotinamide adenine dinucleotide ⇌ L erythro 4 Hydroxyglutamate + 2 H + Nicotinamide adenine dinucleotide reduced in the PROTS. L 4 hydroxyglutamate semialdehyde dehydrogenase mitochondrial, no gene assigned.
- 2 Oxoglutarate + L erythro 4 Hydroxyglutamate → 4 Hydroxy 2 oxoglutarate + L Glutamate in the PROTS. L erythro 4 Hydroxyglutamate2 oxoglutarate aminotransferase mitochondrial, no gene assigned.
- N Acetyl L glutamate 5 semialdehyde + L Glutamate → N2 Acetyl L ornithine + 2 Oxoglutarate in the PROTS. acteylornithine transaminase irreversible mitochondrial, no gene assigned.
- N2 Acetyl L ornithine + L Glutamate → N Acetyl L glutamate + Ornithine in the PROTS. ornithine transacetylase irreversible mitochondrial, no gene assigned.
- N Acetyl L glutamate + ATP → N Acetyl L glutamyl 5 phosphate + ADP in the PROTS. acetylglutamate kinase mitochondrial, no gene assigned.
- L 1 Pyrroline 3 hydroxy 5 carboxylate + H + H2O ⇌ L 4 Hydroxyglutamate semialdehyde in the PROTS. L 1 Pyrroline 3 hydroxy 5 carboxylate spontaneous conversion to L 4 Hydroxyglutamate semialdehyde mitochondrial, no gene assigned.
- trans 4 Hydroxy L proline + Nicotinamide adenine dinucleotide phosphate → L 1 Pyrroline 3 hydroxy 5 carboxylate + 2 H + Nicotinamide adenine dinucleotide phosphate reduced in the AUXOS. L hydroxyproline dehydrogenase NADP mitochondrial, no gene assigned.
- trans 4 Hydroxy L proline + Nicotinamide adenine dinucleotide phosphate → L 1 Pyrroline 3 hydroxy 5 carboxylate + 2 H + Nicotinamide adenine dinucleotide phosphate reduced in the PROTS. L hydroxyproline dehydrogenase NADP mitochondrial, no gene assigned.
- H + Ornithine → CO2 + Putrescine in the AUXOS. Ornithine Decarboxylase, no gene assigned.
- H + Ornithine → CO2 + Putrescine in the PROTS. Ornithine Decarboxylase, no gene assigned.
- 1 Pyrroline 5 carboxylate + 2 H + Nicotinamide adenine dinucleotide phosphate reduced → Nicotinamide adenine dinucleotide phosphate + L Proline in the AUXOS. pyrroline 5 carboxylate reductase, no gene assigned.
- 1 Pyrroline 5 carboxylate + 2 H + Nicotinamide adenine dinucleotide phosphate reduced → Nicotinamide adenine dinucleotide phosphate + L Proline in the PROTS. pyrroline 5 carboxylate reductase, no gene assigned.
- Nicotinamide adenine dinucleotide + L Proline → 1 Pyrroline 5 carboxylate + 2 H + Nicotinamide adenine dinucleotide reduced in the AUXOS. proline oxidase NAD mitochondrial, no gene assigned.
- Nicotinamide adenine dinucleotide + L Proline → 1 Pyrroline 5 carboxylate + 2 H + Nicotinamide adenine dinucleotide reduced in the PROTS. proline oxidase NAD mitochondrial, no gene assigned.

Subsystem: Arginine and proline metabolism